Propanoate metabolism - Wolbachia endosymbiont of Dirofilaria (Dirofilaria) immitis
KEGG pathway wef00640
Organism: Wolbachia endosymbiont of Dirofilaria (Dirofilaria) immitis (Prokaryotes > Bacteria > Alphaproteobacteria > Wolbachia)
Projected from a reference pathway through KEGG orthologs, so not all of it need apply to this organism.
Class: Metabolism > Carbohydrate metabolism

[Reactions]
  Propanoyl-CoA => (S)-Methylmalonyl-CoA. ATP + Propanoyl-CoA + HCO3- <=> ADP + Orthophosphate + (S)-Methylmalonyl-CoA (R01859, EC 6.4.1.3). Catalysed by propionyl-CoA carboxylase alpha subunit: GOY12_00735; propionyl-CoA carboxylase beta subunit: GOY12_02960.
  (Z)-But-2-ene-1,2,3-tricarboxylate <=> (2S,3R)-3-Hydroxybutane-1,2,3-tricarboxylate. (2S,3R)-3-Hydroxybutane-1,2,3-tricarboxylate <=> (Z)-But-2-ene-1,2,3-tricarboxylate + H2O (R04425, EC 4.2.1.99). Catalysed by aconitate hydratase A / 2-methylisocitrate dehydratase: acnA (GOY12_02670).
  Enzyme N6-(dihydrolipoyl)lysine => Enzyme N6-(lipoyl)lysine. Enzyme N6-(dihydrolipoyl)lysine + NAD+ <=> Enzyme N6-(lipoyl)lysine + NADH + H+ (R07618, EC 1.8.1.4). Catalysed by dihydrolipoyl dehydrogenase: lpdA (GOY12_00925), lpdA (GOY12_02155).
  Malonyl-CoA => Acetyl-CoA. Malonyl-CoA <=> Acetyl-CoA + CO2 (R00233, EC 4.1.1.9). Catalysed by malonyl-CoA decarboxylase: GOY12_01445.
  Succinate <=> Succinyl-CoA. ATP + Succinate + CoA <=> ADP + Orthophosphate + Succinyl-CoA (R00405, EC 6.2.1.5). Catalysed by succinyl-CoA synthetase alpha subunit: sucD (GOY12_02050); succinyl-CoA synthetase beta subunit: sucC (GOY12_02055).
